GCF_020709455.1 (pascalaldo/bigg_models_data): Anaplerotic Reactions
Organism: an organism or community that the file does not name
3 reactions and 3 genes.
The model file names no subsystems; reactions are grouped by the subsystem or pathway that their identifiers have in BiGG, VMH, KEGG or MetaCyc, so a group may be only a fragment of its pathway.

reaction | equation | compartment | EC | gene rule | PMID
ME1: Malic enzyme (NAD) | L-Malate + NAD+ -> CO2 + NADH + Pyruvate | cytosol | 1.1.1.38, 1.1.1.39 | CLOINNGCF_020709455_01845 | -
ME2: Malic enzyme (NADP) | L-Malate + NADP+ -> CO2 + NADPH + Pyruvate | cytosol | 1.1.1.40 | CLOINNGCF_020709455_01845 | -
PPA: Inorganic diphosphatase | H2O + Diphosphate -> H+ + 2 Phosphate | cytosol | 3.6.1.1 | CLOINNGCF_020709455_01665 or CLOINNGCF_020709455_14585 | -